One subsystem of AGORA2 Enterococcus faecalis TX0470, a genome-scale metabolic model of Enterococcus faecalis TX0470, version 2.01: 6 reactions and 8 genes.

reaction | equation | compartment | EC | gene rule | PMID
Alanyl Aminopeptidase (Cys-Gly) | L-cysteinylglycine + H2O -> L-cysteine + Glycine | cytosol | 3.4.11.1, 3.4.11.2, 3.4.11.23, 3.4.13.-, 3.4.13.18 | HMPREF9510_RS14195 or HMPREF9510_RS09365 | -
Gamma-Glutamylcysteine Synthetase | ATP + L-cysteine + L-glutamate -> ADP + gamma-L-Glutamyl-L-cysteine + H+ + phosphate | cytosol | 6.3.2.2 | HMPREF9510_RS17435 | -
Glutathione Synthetase | ATP + gamma-L-Glutamyl-L-cysteine + Glycine -> ADP + Reduced glutathione + H+ + phosphate | cytosol | 6.3.2.3 | HMPREF9510_RS17435 | -
glutathione:NADP+ oxidoreductase (CoA-acylating) | CoA + Reduced glutathione + NADP+ <-> CoA-glutathione + NADPH | cytosol | - | WP_002407884.1 or HMPREF9510_RS17100 | -
glutathione disulfide reductase | 2 Reduced glutathione + NADP+ <-> Oxidized glutathione + H+ + NADPH | cytosol | 1.8.1.7 | HMPREF9510_RS05995 | -
trypanothione:hydroperoxide oxidoreductase | N1,N8-Bis(glutathionyl)spermidine + Hydroperoxide <-> H2O + ROH + Trypanothione disulfide | cytosol | - | WP_002392855.1 or WP_002407840.1 | -

Subsystem: Glutathione metabolism